One subsystem of TobliquusAS611_SEED_model (emilpaulitz/PCM), a genome-scale metabolic model of an organism or community that the file does not name: 15 reactions and 13 genes.
The model file names no subsystems; reactions are grouped by the subsystem or pathway that their identifiers have in BiGG, VMH, KEGG or MetaCyc, so a group may be only a fragment of its pathway.

reaction | equation | compartment | EC | gene rule | PMID
hydrogen-peroxide:hydrogen-peroxide oxidoreductase | 2 H2O2 → 2 H2O + O2 | cytosol_0 | 1.11.1.21, 1.11.1.6 | WOXY01000443.1 or WOXY01002745.1 or WOXY01000523.1 or WOXY01001613.1 | -
hydrogen-peroxide:hydrogen-peroxide oxidoreductase | 2 H2O2 → 2 H2O + O2 | peroxisome_0 | 1.11.1.21, 1.11.1.6 | WOXY01000523.1 or WOXY01000443.1 or WOXY01002745.1 or WOXY01001613.1 | -
Glycolate oxygen 2 oxidoreductase x0 | O2 + Glycolate → H2O2 + Glyoxalate | peroxisome_0 | 1.1.3.15 | KAF6266545.1 or KAF8072987.1 | -
isocitrate glyoxylate lyase succinate forming x0 | D-threo-Isocitric acid ⇌ Succinate + Glyoxalate | peroxisome_0 | 4.1.3.1 | unknown gene | -
Formate:NAD+ oxidoreductase | NAD + Formate → NADH + CO2 | cytosol_0 | 1.17.1.9, 1.2.1.2 | unknown gene | -
Formate:NAD+ oxidoreductase | NAD + Formate → NADH + CO2 | mitochondria_0 | 1.17.1.9, 1.2.1.2 | unknown gene | -
glycine synthase | NAD + Glycine + Tetrahydrofolate → NADH + CO2 + NH3 + 5-10-Methylenetetrahydrofolate | mitochondria_0 | 1.4.4.2, 1.8.1.4, 2.1.2.10 | WOXY01000579.1 or WOXY01000048.1 or WOXY01000255.1 | -
glycolaldehyde:NAD+ oxidoreductase | H2O + NAD + Glycolaldehyde ⇌ NADH + 2 H+ + Glycolate | cytosol_0 | 1.2.1.21 | unknown gene | -
2-Phosphoglycolate phosphohydrolase | H2O + 2-Phosphoglycolate ⇌ Phosphate + Glycolate | cytosol_0 | 3.1.3.18 | WOXY01000767.1 or WOXY01001520.1 | -
2-Phosphoglycolate phosphohydrolase | 2-Phosphoglycolate ⇌ Phosphate + Glycolate | nucleus_0 | 3.1.3.18 | WOXY01000767.1 or WOXY01001520.1 | -
D Ribulose 1 5 bisphosphate oxygenase d0 | O2 + D-Ribulose 1,5-bisphosphate → 2 H+ + 3-Phosphoglycerate + 2-Phosphoglycolate | stroma_0 | 4.1.1.-, 4.1.1.39 | FNXT01001328.1 or FNXT01001332.1 | -
2-Phosphoglycolate phosphohydrolase | H2O + 2-Phosphoglycolate ⇌ Phosphate + Glycolate | stroma_0 | 3.1.3.18 | WOXY01000767.1 or WOXY01001520.1 | -
Glycolate oxygen 2 oxidoreductase d0 | O2 + Glycolate → Glyoxalate | stroma_0 | 1.1.3.15 | KAF6266545.1 or KAF8072987.1 | -
D Ribulose 1 5 bisphosphate oxygenase x0 | O2 + D-Ribulose 1,5-bisphosphate → 2 H+ + 3-Phosphoglycerate | peroxisome_0 | 4.1.1.-, 4.1.1.39 | FNXT01001328.1 or FNXT01001332.1 | -
isocitrate glyoxylate lyase succinate forming | D-threo-Isocitric acid ⇌ Succinate + Glyoxalate | cytosol_0 | 4.1.3.1 | unknown gene | -

Subsystem: Glyoxylate and dicarboxylate metabolism